Bartonella bacilliformis KC583 SEED model (ModelSEED/ProjectNotebooks): Fatty Acid Biosynthesis FASII
Organism: Bartonella bacilliformis KC583
33 reactions and 16 genes.

1. (3R)-3-Hydroxydecanoyl-[acyl-carrier-protein]:NADP+ oxidoreductase, EC 1.1.1.100
   NADP + (R)-3-Hydroxydecanoyl-[acyl-carrier protein] <=> NADPH + H+ + 3-oxodecanoyl-acp  (cytosol)
   Genes: peg.190

2. (3R)-3-Hydroxybutanoyl-[acyl-carrier-protein] hydro-lyase, EC 2.3.1.85
   (R)-3-Hydroxydecanoyl-[acyl-carrier protein] <=> H2O + (2E)-Decenoyl-[acp]  (cytosol)
   Genes: peg.275 or peg.55

3. Decanoyl-[acyl-carrier protein]:malonyl-CoA, EC 1.3.1.9
   NADH + H+ + (2E)-Decenoyl-[acp] => NAD + Decanoyl-ACP  (cytosol)
   Genes: peg.444 or peg.57

4. Decanoyl-[acyl-carrier protein]:malonyl-[acyl-carrier-protein], EC 2.3.1.41
   H+ + Decanoyl-ACP + Malonyl-acyl-carrierprotein- => CO2 + 3-oxododecanoyl-acp + ACP  (cytosol)
   Genes: (peg.192 and peg.318) or (peg.299 and peg.318) or peg.56

5. (3R)-3-Hydroxydodecanoyl-[acyl-carrier-protein]:NADP+ oxidoreductase, EC 1.1.1.100
   NADP + D-3-Hydroxydodecanoyl-[acp] <=> NADPH + H+ + 3-oxododecanoyl-acp  (cytosol)
   Genes: peg.190

6. CoA:apo-[acyl-carrier-protein] pantetheinephosphotransferase, EC 2.7.8.7
   CoA + apo-ACP <=> Adenosine 3-5-bisphosphate + ACP  (cytosol)
   Genes: peg.164

7. acetyl-CoA:[acyl-carrier-protein] S-acetyltransferase, EC 2.3.1.38
   Acetyl-CoA + ACP <=> CoA + Acetyl-ACP  (cytosol)
   Genes: (peg.192 and peg.318) or (peg.299 and peg.318)

8. Acyl-[acyl-carrier-protein]:malonyl-[acyl-carrier-protein], EC 2.3.1.41
   H+ + Malonyl-acyl-carrierprotein- + Acetyl-ACP => CO2 + Acetoacetyl-ACP + ACP  (cytosol)
   Genes: (peg.192 and peg.318) or (peg.299 and peg.318) or peg.56

9. (3R)-3-Hydroxybutanoyl-[acyl-carrier protein]:NADP+ oxidoreductase, EC 1.1.1.100
   NADP + (R)-3-Hydroxybutanoyl-[acyl-carrier protein] <=> NADPH + H+ + Acetoacetyl-ACP  (cytosol)
   Genes: peg.190

10. malonyl-ACP:[acyl-carrier-protein] transferase, EC 2.3.1.0
   Malonyl-CoA + ACP <=> CoA + Malonyl-acyl-carrierprotein-  (cytosol)
   Genes: peg.189

11. butyryl-[acyl-carrier protein]:malonyl-[acyl-carrier-protein], EC 2.3.1.41
   H+ + Butyryl-ACP + Malonyl-acyl-carrierprotein- => CO2 + 3-Oxohexanoyl-[acp] + ACP  (cytosol)
   Genes: (peg.192 and peg.318) or (peg.299 and peg.318) or peg.56

12. (3R)-3-Hydroxyhexanoyl-[acyl-carrier-protein]:NADP+ oxidoreductase, EC 1.1.1.100
   NADP + D-3-Hydroxyhexanoyl-[acp] <=> NADPH + H+ + 3-Oxohexanoyl-[acp]  (cytosol)
   Genes: peg.190

13. Tetradecanoyl-[acyl-carrier protein]:malonyl-[acyl-carrier-protein], EC 2.3.1.41
   H+ + Myristoyl-ACP + Malonyl-acyl-carrierprotein- => CO2 + 3-oxohexadecanoyl-acp + ACP  (cytosol)
   Genes: (peg.192 and peg.318) or (peg.299 and peg.318) or peg.56

14. (3R)-3-Hydroxypalmitoyl-[acyl-carrier-protein]:NADP+ oxidoreductase, EC 1.1.1.100
   NADP + R-3-hydroxypalmitoyl-acyl-carrierprotein- <=> NADPH + H+ + 3-oxohexadecanoyl-acp  (cytosol)
   Genes: peg.190

15. hexanoyl-[acyl-carrier protein]:malonyl-[acyl-carrier-protein], EC 2.3.1.41
   H+ + Hexanoyl-ACP + Malonyl-acyl-carrierprotein- => CO2 + 3-oxooctanoyl-acp + ACP  (cytosol)
   Genes: (peg.192 and peg.318) or (peg.299 and peg.318) or peg.56

16. (3R)-3-Hydroxyoctanoyl-[acyl-carrier-protein]:NADP+ oxidoreductase, EC 1.1.1.100
   NADP + (R)-3-Hydroxyoctanoyl-[acyl-carrier protein] <=> NADPH + H+ + 3-oxooctanoyl-acp  (cytosol)
   Genes: peg.190

17. dodecanoyl-[acyl-carrier-protein]:malonyl-[acyl-carrier-protein], EC 2.3.1.41
   H+ + Dodecanoyl-ACP + Malonyl-acyl-carrierprotein- => CO2 + 3-oxotetradecanoyl-acp + ACP  (cytosol)
   Genes: (peg.192 and peg.318) or (peg.299 and peg.318) or peg.56

18. (3R)-3-Hydroxytetradecanoyl-[acyl-carrier-protein]:NADP+, EC 1.1.1.100
   NADP + HMA <=> NADPH + H+ + 3-oxotetradecanoyl-acp  (cytosol)
   Genes: peg.190

19. Octanoyl-[acyl-carrier protein]:malonyl-[acyl-carrier-protein], EC 2.3.1.41
   H+ + Octanoyl-ACP + Malonyl-acyl-carrierprotein- => CO2 + 3-oxodecanoyl-acp + ACP  (cytosol)
   Genes: (peg.192 and peg.318) or (peg.299 and peg.318) or peg.56

20. (3R)-3-Hydroxybutanoyl-[acyl-carrier-protein] hydro-lyase, EC 2.3.1.85
   D-3-Hydroxyhexanoyl-[acp] <=> H2O + (2E)-Hexenoyl-[acp]  (cytosol)
   Genes: peg.275 or peg.55

21. Hexanoyl-[acyl-carrier protein]:malonyl-CoA, EC 1.3.1.9
   NADH + H+ + (2E)-Hexenoyl-[acp] => NAD + Hexanoyl-ACP  (cytosol)
   Genes: peg.444 or peg.57

22. (3R)-3-Hydroxypalmitoyl-[acyl-carrier-protein] hydro-lyase, EC 2.3.1.85
   R-3-hydroxypalmitoyl-acyl-carrierprotein- <=> H2O + (2E)-Hexadecenoyl-[acp]  (cytosol)
   Genes: peg.275 or peg.55

23. Hexadecanoyl-[acyl-carrier protein]:malonyl-CoA, EC 1.3.1.9
   NADH + H+ + (2E)-Hexadecenoyl-[acp] => NAD + hexadecanoyl-acp  (cytosol)
   Genes: peg.444 or peg.57

24. (3R)-3-Hydroxybutanoyl-[acyl-carrier-protein] hydro-lyase, EC 4.2.1.58
   (R)-3-Hydroxybutanoyl-[acyl-carrier protein] <=> H2O + But-2-enoyl-[acyl-carrier protein]  (cytosol)
   Genes: peg.275 or peg.55

25. Butyryl-[acyl-carrier protein]:malonyl-CoA, EC 1.3.1.9
   NADH + H+ + But-2-enoyl-[acyl-carrier protein] => NAD + Butyryl-ACP  (cytosol)
   Genes: peg.444 or peg.57

26. (3R)-3-Hydroxypalmitoyl-[acyl-carrier-protein] hydro-lyase, EC 2.3.1.85
   HMA <=> H2O + (2E)-Tetradecenoyl-[acp]  (cytosol)
   Genes: peg.275 or peg.55

27. Tetradecanoyl-[acyl-carrier protein]:malonyl-CoA, EC 1.3.1.9
   NADH + H+ + (2E)-Tetradecenoyl-[acp] => NAD + Myristoyl-ACP  (cytosol)
   Genes: peg.444 or peg.57

28. (3R)-3-Hydroxybutanoyl-[acyl-carrier-protein] hydro-lyase, EC 2.3.1.85
   (R)-3-Hydroxyoctanoyl-[acyl-carrier protein] <=> H2O + (2E)-Octenoyl-[acp]  (cytosol)
   Genes: peg.275 or peg.55

29. Octanoyl-[acyl-carrier protein]:malonyl-CoA, EC 1.3.1.9
   NADH + H+ + (2E)-Octenoyl-[acp] => NAD + Octanoyl-ACP  (cytosol)
   Genes: peg.444 or peg.57

30. (3R)-3-Hydroxybutanoyl-[acyl-carrier-protein] hydro-lyase, EC 2.3.1.85
   D-3-Hydroxydodecanoyl-[acp] <=> H2O + (2E)-Dodecenoyl-[acp]  (cytosol)
   Genes: peg.275 or peg.55

31. Dodecanoyl-[acyl-carrier protein]:malonyl-CoA, EC 1.3.1.9
   NADH + H+ + (2E)-Dodecenoyl-[acp] => NAD + Dodecanoyl-ACP  (cytosol)
   Genes: peg.444 or peg.57

32. Acetyl-CoA:carbon-dioxide ligase (ADP-forming), EC 6.4.1.2
   Acetyl-CoA + Carboxybiotin-carboxyl-carrier protein <=> Malonyl-CoA + Holo-[carboxylase]  (cytosol)
   Genes: peg.1016 and peg.1152

33. biotin-carboxyl-carrier-protein:carbon-dioxide ligase (ADP-forming), EC 6.3.4.14
   ATP + H2CO3 + Holo-[carboxylase] <=> ADP + Phosphate + H+ + Carboxybiotin-carboxyl-carrier protein  (cytosol)
   Genes: peg.780 and peg.781 and peg.804